Model Exported from COBRA Toolbox (emilpaulitz/PCM): MetaCyc:L-phenylalanine biosynthesis II
Organism: an organism or community that the file does not name
4 reactions and 2 genes.

1. Chorismate pyruvatemutase, EC 5.4.99.5
   Chorismate <-> Prephenate  (chloroplast)

2. L-arogenate:2-oxoglutarate aminotransferase, EC 2.6.1.57, 2.6.1.78
   Oxaloacetate + Arogenate <-> Aspartate + Prephenate  (chloroplast)
   Genes: EZV62_015205
   Note: Imported from aragem model, gpr from Uniprot

3. AGN dehydratase, EC 4.2.1.91
   H+, proton + Arogenate -> H2O, water + CO2, carbon dioxide + Phenylalanine  (chloroplast)
   Genes: lcl_VAHF01000001.1_prot_TXG73686.1_2265
   KEGG R00691

4. L-arogenate hydro-lyase (decarboxylating; L-phenylalanine-forming), EC 4.2.1.51, 4.2.1.91
   H+, proton + Arogenate -> H2O, water + CO2, carbon dioxide + Phenylalanine  (chloroplast)
   Genes: lcl_VAHF01000001.1_prot_TXG73686.1_2265
   Note: Evidence and GPR from Uniprot or BRENDA